One subsystem of AGORA2 Salmonella enterica subsp enterica serovar Enteritidis str 629164 26, a genome-scale metabolic model of Salmonella enterica subsp enterica serovar Enteritidis str 629164 26, version 2.01: 24 reactions and 33 genes.

reaction | equation | compartment | EC | gene rule | PMID
aldehyde dehydrogenase (aminoacetaldehyde, nad[c]) | Aminoacetaldehyde + H2O + NAD+ ⇌ Glycine + 2 H+ + NADH | cytosol | 1.2.1.3 | SEEE6426_RS43770 | -
2-Oxogluterate synthase | CO2 + NADH + Succinyl-CoA → 2-Oxoglutarate + CoA + NAD+ | cytosol | 1.2.4.2, 1.8.1.4, 2.3.1.61 | SEEE6426_RS41090 or SEEE6426_RS41095 | -
alcohol dehydrogenase (glycerol) | D-Glyceraldehyde + H+ + NADH ⇌ Glycerol + NAD+ | cytosol | 1.1.1.1 | SEEE6426_RS34275 or SEEE6426_RS33275 or SEEE6426_RS30255 | -
Lactaldehyde Dehydrogenase | H2O + (S)-lactaldehyde + NAD+ → 2 H+ + L-lactate + NADH | cytosol | 1.2.1.22 | SEEE6426_RS26165 or SEEE6426_RS38655 | -
L-Lactate dehydrogenase, irreversible | 2 Ferricytochrome c + L-lactate → 2 Ferrocytochrome C + 2 H+ + Pyruvate | cytosol | - | SEEE6426_RS41650 | -
D-Lactate Dehydrogenase | D-lactate + NAD+ ⇌ H+ + NADH + Pyruvate | cytosol | 1.1.1.28 | SEEE6426_RS37825 or SEEE6426_RS33675 | -
pyruvate formate lyase | CoA + Pyruvate → Acetyl-CoA + Formate | cytosol | 2.3.1.54 | (SEEE6426_RS44325 or SEEE6426_RS38295 or SEEE6426_RS25255 or SEEE6426_RS23445) or (SEEE6426_RS38290 or SEEE6426_RS23435 or SEEE6426_RS25260) | -
acetaldehyde dehydrogenase (acetylating) | Acetaldehyde + CoA + NAD+ ⇌ Acetyl-CoA + H+ + NADH | cytosol | 1.2.1.10 | SEEE6426_RS34275 or SEEE6426_RS25885 | -
Acetyl-CoA:carbon-dioxide ligase (ADP-forming) | Acetyl-CoA + Carboxybiotin-carboxyl-carrier protein → Holocarboxylase (biotin covalent bound to Lys residue of apoC) + Malonyl-CoA | cytosol | 6.4.1.2 | SEEE6426_RS31845 and SEEE6426_RS24315 | -
Pyruvate-flavodoxin oxidoreductase (EC 1.2.7.-) | Acetyl-CoA + CO2 + Reduced ferredoxin ⇌ CoA + Oxidized ferredoxin + H+ + Pyruvate | cytosol | 1.2.7.1 | SEEE6426_RS33690 | -
pyruvate oxidase | H2O + Pyruvate + Ubiquinone-8 → Acetate + CO2 + Ubiquinol-8 | cytosol | 1.2.2.2 | SEEE6426_RS25525 | -
acetate kinase | Acetate + ATP ⇌ Acetyl phosphate + ADP | cytosol | 2.7.2.1 | SEEE6426_RS24465 or SEEE6426_RS44330 | -
acylphosphatase (2) | Acetyl phosphate + H2O → Acetate + H+ + phosphate | cytosol | 3.6.1.7 | SEEE6426_RS35925 | -
phosphotransacetylase | Acetyl-CoA + phosphate ⇌ Acetyl phosphate + CoA | cytosol | 2.3.1.8 | SEEE6426_RS24460 | -
pyruvate decarboxylase | H+ + Pyruvate → Acetaldehyde + CO2 | cytosol | 4.1.1.1 | SEEE6426_RS24095 | -
L-Lactate dehydrogenase (ubiquinone) | L-lactate + Ubiquinone-8 → Pyruvate + Ubiquinol-8 | cytosol | 1.1.2.3 | SEEE6426_RS41650 | -
L-Lactate dehydrogenase (menaquinone) | L-lactate + Menaquinone 8 → Menaquinol 8 + Pyruvate | cytosol | 1.1.2.3 | SEEE6426_RS41650 | -
Malic Enzyme (NADP) | L-malate + NADP+ → CO2 + NADPH + Pyruvate | cytosol | 1.1.1.40 | SEEE6426_RS25845 | -
Methylglyoxal Synthase | Dihydroxyacetone phosphate → methylglyoxal + phosphate | cytosol | 4.2.3.3 | SEEE6426_RS35960 | -
Lactoylglutathione Lyase | Reduced glutathione + methylglyoxal → (R)-S-lactoylglutathionate(1-) | cytosol | 4.4.1.5 | SEEE6426_RS28845 | -
Hydroxyacylglutathione Hydrolase | H2O + (R)-S-lactoylglutathionate(1-) → Reduced glutathione + H+ + D-lactate | cytosol | 3.1.2.6 | SEEE6426_RS38950 | -
D-Lactate dehydrogenase irreversible | 2 Ferricytochrome c + D-lactate → 2 Ferrocytochrome C + 2 H+ + Pyruvate | cytosol | 1.1.2.4, 1.1.2.5 | SEEE6426_RS37825 or SEEE6426_RS33675 | -
D-lactate dehydrogenase | D-lactate + Ubiquinone-8 → Pyruvate + Ubiquinol-8 | cytosol | 1.1.2.4 | SEEE6426_RS37825 or SEEE6426_RS33675 | -
phosphoenolpyruvate carboxylase, reversible | H+ + Oxaloacetate + phosphate ⇌ CO2 + H2O + Phosphoenolpyruvate | cytosol | 4.1.1.31 | SEEE6426_RS38270 | -

Genes: SEEE6426_RS43770, SEEE6426_RS34275, SEEE6426_RS25885, SEEE6426_RS31845, SEEE6426_RS24315, SEEE6426_RS24465, SEEE6426_RS44330, SEEE6426_RS35925, SEEE6426_RS41090, SEEE6426_RS41095, SEEE6426_RS33275, SEEE6426_RS30255, SEEE6426_RS37825, SEEE6426_RS33675, SEEE6426_RS38950, SEEE6426_RS26165, SEEE6426_RS38655, SEEE6426_RS28845, SEEE6426_RS41650, SEEE6426_RS25845, SEEE6426_RS35960, SEEE6426_RS44325, SEEE6426_RS38295, SEEE6426_RS25255, SEEE6426_RS23445, SEEE6426_RS38290, SEEE6426_RS23435, SEEE6426_RS25260, SEEE6426_RS33690, SEEE6426_RS25525, SEEE6426_RS38270, SEEE6426_RS24460, SEEE6426_RS24095

Subsystem: Pyruvate metabolism